KBase model GCF_001655245.1: Nitrogen metabolism
Organism: Mycolicibacterium vaccae 95051
7 reactions and 9 genes.
The model file names no subsystems; reactions are grouped by the subsystem or pathway that their identifiers have in BiGG, VMH, KEGG or MetaCyc, so a group may be only a fragment of its pathway.

1. ammonium-hydroxide:NADP+ oxidoreductase (rxn00568_c0), EC 1.6.6.-, 1.7.1.15, 1.7.1.4
   3 NADH + 5 H+ + Nitrite => 2 H2O + 3 NAD + NH3  (cytosol)
   Genes: MYVA_RS01420 and MYVA_RS16645 and MYVA_RS01425 and MYVA_RS16630 and MYVA_RS16650

2. carbonate hydro-lyase (carbon-dioxide-forming) (rxn00102_c0), EC 4.2.1.1
   H+ + H2CO3 <=> H2O + CO2  (cytosol)
   Genes: MYVA_RS25545
   KEGG R00132

3. nitric oxide, NAD(P)H2:oxygen oxidoreductase (rxn03990_c0), EC 1.14.12.17
   NADH + 2 O2 + 2 NO <=> NAD + H+ + 2 Nitrate  (cytosol)
   Genes: MYVA_RS06275 and MYVA_RS28375
   KEGG R05724

4. nitric oxide, NADPH2:oxygen oxidoreductase (rxn03991_c0), EC 1.14.12.17
   NADPH + 2 O2 + 2 NO <=> NADP + H+ + 2 Nitrate  (cytosol)
   Genes: MYVA_RS06275 and MYVA_RS28375
   KEGG R05725

5. Nitrite reductase (NAD(P)H) (rxn00569_c0), EC 1.7.1.4
   3 NADPH + 5 H+ + Nitrite => 2 H2O + 3 NADP + NH3  (cytosol)
   Genes: (MYVA_RS01420 and MYVA_RS16645) or (MYVA_RS01425 and MYVA_RS16650)

6. Cyanate C-N-lyase (rxn02529_c0), EC 4.2.1.104
   H+ + H2CO3 + Cyanate <=> CO2 + Carbamate  (cytosol)
   Genes: MYVA_RS27920
   KEGG R03546

7. carbamate hydro-lyase (rxn05064_c0), EC 3.5.1.110, 4.2.1.104
   2 H+ + Carbamate <=> CO2 + NH3  (cytosol)
   Genes: MYVA_RS27920
   KEGG R07316